Purine metabolism - Serratia sp. HRI
KEGG pathway serh00230
Organism: Serratia sp. HRI (Prokaryotes > Bacteria > Enterobacteria > Serratia)
Genes are placed on KEGG's reference pathway by orthology. The organism may not use every step.
Only part of this genome's gene assignments is listed here.
Class: Metabolism > Nucleotide metabolism

## De novo purine biosynthesis, PRPP + glutamine => IMP (module M00048, complete in this genome)
1. 5-Phospho-alpha-D-ribose 1-diphosphate + L-Glutamine => 5-Phosphoribosylamine. 5-Phosphoribosylamine + Diphosphate + L-Glutamate <=> L-Glutamine + 5-Phospho-alpha-D-ribose 1-diphosphate + H2O (R01072, EC 2.4.2.14). Catalysed by amidophosphoribosyltransferase: purF (GF111_20490).
2. 5-Phosphoribosylamine => 5'-Phosphoribosylglycinamide. ATP + 5-Phosphoribosylamine + Glycine <=> ADP + Orthophosphate + 5'-Phosphoribosylglycinamide (R04144, EC 6.3.4.13). Catalysed by phosphoribosylamine---glycine ligase: purD (GF111_11450).
3. 5'-Phosphoribosylglycinamide => 5'-Phosphoribosyl-N-formylglycinamide. 10-Formyltetrahydrofolate + 5'-Phosphoribosylglycinamide <=> Tetrahydrofolate + 5'-Phosphoribosyl-N-formylglycinamide (R04325, EC 2.1.2.2). Catalysed by phosphoribosylglycinamide formyltransferase 1: purN (GF111_19430). Alternatively: Formate + ATP + 5'-Phosphoribosylglycinamide <=> ADP + Orthophosphate + 5'-Phosphoribosyl-N-formylglycinamide (R06974, EC 6.3.1.21). Catalysed by phosphoribosylglycinamide formyltransferase 2: purT (GF111_24155).
4. 5'-Phosphoribosyl-N-formylglycinamide => 2-(Formamido)-N1-(5'-phosphoribosyl)acetamidine. ATP + 5'-Phosphoribosyl-N-formylglycinamide + L-Glutamine + H2O <=> ADP + Orthophosphate + 2-(Formamido)-N1-(5'-phosphoribosyl)acetamidine + L-Glutamate (R04463, EC 6.3.5.3). Catalysed by phosphoribosylformylglycinamidine synthase: purL (GF111_18865).
5. 2-(Formamido)-N1-(5'-phosphoribosyl)acetamidine => Aminoimidazole ribotide. ATP + 2-(Formamido)-N1-(5'-phosphoribosyl)acetamidine <=> ADP + Orthophosphate + Aminoimidazole ribotide (R04208, EC 6.3.3.1). Catalysed by phosphoribosylformylglycinamidine cyclo-ligase: purM (GF111_19435).
6. Aminoimidazole ribotide => 5-Carboxyamino-1-(5-phospho-D-ribosyl)imidazole. ATP + Aminoimidazole ribotide + HCO3- <=> ADP + Orthophosphate + 5-Carboxyamino-1-(5-phospho-D-ribosyl)imidazole (R07404, EC 6.3.4.18). Catalysed by 5-(carboxyamino)imidazole ribonucleotide synthase: purK (GF111_07330).
7. 5-Carboxyamino-1-(5-phospho-D-ribosyl)imidazole <=> 1-(5-Phospho-D-ribosyl)-5-amino-4-imidazolecarboxylate (R07405, EC 5.4.99.18). Catalysed by 5-(carboxyamino)imidazole ribonucleotide mutase: purE (GF111_07325).
8. 1-(5-Phospho-D-ribosyl)-5-amino-4-imidazolecarboxylate <=> 1-(5'-Phosphoribosyl)-5-amino-4-(N-succinocarboxamide)-imidazole. ATP + 1-(5-Phospho-D-ribosyl)-5-amino-4-imidazolecarboxylate + L-Aspartate <=> ADP + Orthophosphate + 1-(5'-Phosphoribosyl)-5-amino-4-(N-succinocarboxamide)-imidazole (R04591, EC 6.3.2.6). Catalysed by phosphoribosylaminoimidazole-succinocarboxamide synthase: GF111_19545.
9. 1-(5'-Phosphoribosyl)-5-amino-4-(N-succinocarboxamide)-imidazole <=> 1-(5'-Phosphoribosyl)-5-amino-4-imidazolecarboxamide. 1-(5'-Phosphoribosyl)-5-amino-4-(N-succinocarboxamide)-imidazole <=> Fumarate + 1-(5'-Phosphoribosyl)-5-amino-4-imidazolecarboxamide (R04559, EC 4.3.2.2). Catalysed by adenylosuccinate lyase: purB (GF111_02170).
10. 1-(5'-Phosphoribosyl)-5-amino-4-imidazolecarboxamide => 1-(5'-Phosphoribosyl)-5-formamido-4-imidazolecarboxamide. 10-Formyltetrahydrofolate + 1-(5'-Phosphoribosyl)-5-amino-4-imidazolecarboxamide <=> Tetrahydrofolate + 1-(5'-Phosphoribosyl)-5-formamido-4-imidazolecarboxamide (R04560, EC 2.1.2.3). Catalysed by phosphoribosylaminoimidazolecarboxamide formyltransferase / IMP cyclohydrolase: purH (GF111_11445).
11. 1-(5'-Phosphoribosyl)-5-formamido-4-imidazolecarboxamide <=> IMP. IMP + H2O <=> 1-(5'-Phosphoribosyl)-5-formamido-4-imidazolecarboxamide (R01127, EC 3.5.4.10). Catalysed by phosphoribosylaminoimidazolecarboxamide formyltransferase / IMP cyclohydrolase: purH.

## Guanine ribonucleotide biosynthesis, IMP => GDP,GTP (module M00050, complete in this genome)
1. IMP => Xanthosine 5'-phosphate. IMP + NAD+ + H2O <=> Xanthosine 5'-phosphate + NADH + H+ (R01130, EC 1.1.1.205). Catalysed by IMP dehydrogenase: guaB (GF111_19115).
2. Xanthosine 5'-phosphate => GMP. ATP + Xanthosine 5'-phosphate + Ammonia <=> AMP + Diphosphate + GMP (R01230, EC 6.3.5.2). Catalysed by GMP synthase (glutamine-hydrolysing): GF111_16050, guaA (GF111_19120), GF111_25810. Alternatively: ATP + Xanthosine 5'-phosphate + L-Glutamine + H2O <=> AMP + Diphosphate + GMP + L-Glutamate (R01231, EC 6.3.5.2). Catalysed by GMP synthase (glutamine-hydrolysing): GF111_16050, guaA, GF111_25810.
3. GMP <=> GDP. ATP + GMP <=> ADP + GDP (R00332, EC 2.7.4.8). Catalysed by guanylate kinase: gmk (GF111_13230).
4. GDP <=> GTP. ATP + GDP <=> ADP + GTP (R00330, EC 2.7.4.6). Catalysed by nucleoside-diphosphate kinase: ndk (GF111_19030).

## Adenine ribonucleotide biosynthesis, IMP => ADP,ATP (module M00049, complete in this genome)
1. IMP => N6-(1,2-Dicarboxyethyl)-AMP. GTP + IMP + L-Aspartate <=> GDP + Orthophosphate + N6-(1,2-Dicarboxyethyl)-AMP (R01135, EC 6.3.4.4). Catalysed by adenylosuccinate synthase: GF111_11110.
2. N6-(1,2-Dicarboxyethyl)-AMP => AMP. N6-(1,2-Dicarboxyethyl)-AMP <=> Fumarate + AMP (R01083, EC 4.3.2.2). Catalysed by adenylosuccinate lyase: purB.
3. AMP <=> ADP. ATP + AMP <=> 2 ADP (R00127, EC 2.7.4.3). Catalysed by adenylate kinase: adk (GF111_07520).
4. ADP <=> ATP. ATP + NDP <=> ADP + Nucleoside triphosphate (R00331, EC 2.7.4.6). Catalysed by nucleoside-diphosphate kinase: ndk.

## Deoxyribonucleotide biosynthesis, ADP/GDP/CDP/UDP => dATP/dGTP/dCTP/dUTP (module M00053, complete in this genome)
1. ADP => dADP. dADP + Thioredoxin disulfide + H2O <=> Thioredoxin + ADP (R02017, EC 1.17.4.1). Catalysed by ribonucleoside-diphosphate reductase alpha chain: nrdE (GF111_18335), nrdA (GF111_20800); ribonucleoside-diphosphate reductase beta chain: nrdF (GF111_18330), nrdB (GF111_20795).
2. dADP <=> dATP. ATP + dADP <=> ADP + dATP (R01137, EC 2.7.4.6). Catalysed by nucleoside-diphosphate kinase: ndk.
3. New starting compound: GDP => dGDP. dGDP + Thioredoxin disulfide + H2O <=> GDP + Thioredoxin (R02019, EC 1.17.4.1). Catalysed by ribonucleoside-diphosphate reductase alpha chain: nrdE, nrdA; ribonucleoside-diphosphate reductase beta chain: nrdF, nrdB.
4. dGDP <=> dGTP. ATP + dGDP <=> ADP + dGTP (R01857, EC 2.7.4.6). Catalysed by nucleoside-diphosphate kinase: ndk.
5. New starting compound: CDP => dCDP. dCDP + Thioredoxin disulfide + H2O <=> Thioredoxin + CDP (R02024, EC 1.17.4.1). Catalysed by ribonucleoside-diphosphate reductase alpha chain: nrdE, nrdA; ribonucleoside-diphosphate reductase beta chain: nrdF, nrdB.
6. dCDP => dCTP. ATP + dCDP <=> ADP + dCTP (R02326, EC 2.7.4.6). Catalysed by nucleoside-diphosphate kinase: ndk.
7. New starting compound: UDP => dUDP. dUDP + Thioredoxin disulfide + H2O <=> Thioredoxin + UDP (R02018, EC 1.17.4.1). Catalysed by ribonucleoside-diphosphate reductase alpha chain: nrdE, nrdA; ribonucleoside-diphosphate reductase beta chain: nrdF, nrdB.
8. dUDP => dUTP. ATP + dUDP <=> ADP + dUTP (R02331, EC 2.7.4.6). Catalysed by nucleoside-diphosphate kinase: ndk.

## Adenine ribonucleotide degradation, AMP => Urate (module M00958, partly present)
1. AMP => IMP. Reaction R00181.
2. IMP => Inosine. IMP + H2O <=> Inosine + Orthophosphate (R01126, EC 3.1.3.5, 3.1.3.-). Catalysed by 5'-nucleotidase: GF111_06575; 5'/3'-nucleotidase: surE (GF111_08930); 5'-nucleotidase / UDP-sugar diphosphatase: ushA (GF111_07480); GMP/IMP 5'-nucleotidase: yrfG (GF111_14420).
3. From the substrate of step 1: AMP => Adenosine. AMP + H2O <=> Adenosine + Orthophosphate (R00183, EC 3.1.3.5). Catalysed by 5'-nucleotidase: GF111_06575; 5'/3'-nucleotidase: surE; 5'-nucleotidase / UDP-sugar diphosphatase: ushA.
4. Adenosine => Inosine. Adenosine + H2O <=> Inosine + Ammonia (R01560, EC 3.5.4.4). Catalysed by adenosine deaminase: add (GF111_01015), add (GF111_13955); purine-nucleoside/S-methyl-5'-thioadenosine phosphorylase / adenosine deaminase: pgeF (GF111_08700).
5. Inosine <=> Hypoxanthine. Inosine + Orthophosphate <=> Hypoxanthine + alpha-D-Ribose 1-phosphate (R01863, EC 2.4.2.1). Catalysed by purine-nucleoside phosphorylase: xapA (GF111_16320); purine-nucleoside phosphorylase: deoD (GF111_09750); purine-nucleoside/S-methyl-5'-thioadenosine phosphorylase / adenosine deaminase: pgeF; purine/pyrimidine-nucleoside phosphorylase: ppnP (GF111_08095).
6. Hypoxanthine => Xanthine. Reaction R01768 or R01769.
7. Xanthine => Urate. Reaction R02103 or R02107.

## Guanine ribonucleotide degradation, GMP => Urate (module M00959, partly present)
1. GMP => Guanosine. GMP + H2O <=> Guanosine + Orthophosphate (R01227, EC 3.1.3.5, 3.1.3.-). Catalysed by 5'-nucleotidase: GF111_06575; 5'/3'-nucleotidase: surE; 5'-nucleotidase / UDP-sugar diphosphatase: ushA; GMP/IMP 5'-nucleotidase: yrfG.
2. Guanosine <=> Guanine. Guanosine + Orthophosphate <=> Guanine + alpha-D-Ribose 1-phosphate (R02147, EC 2.4.2.1). Catalysed by purine-nucleoside phosphorylase: xapA; purine-nucleoside phosphorylase: deoD; purine-nucleoside/S-methyl-5'-thioadenosine phosphorylase / adenosine deaminase: pgeF; purine/pyrimidine-nucleoside phosphorylase: ppnP.
3. Guanine => Xanthine. Guanine + H2O <=> Xanthine + Ammonia (R01676, EC 3.5.4.3). Catalysed by guanine deaminase: guaD (GF111_00810).
4. Xanthine => Urate. Reaction R02103 or R02107.

## Further reactions
D-Ribose 5-phosphate => 5-Phospho-alpha-D-ribose 1-diphosphate. ATP + D-Ribose 5-phosphate <=> AMP + 5-Phospho-alpha-D-ribose 1-diphosphate (R01049, EC 2.7.6.1). Catalysed by ribose-phosphate pyrophosphokinase: prs (GF111_02370).
1-(5'-Phosphoribosyl)-5-amino-4-imidazolecarboxamide <=> 5-Amino-4-imidazolecarboxyamide. 1-(5'-Phosphoribosyl)-5-amino-4-imidazolecarboxamide + Diphosphate <=> 5-Amino-4-imidazolecarboxyamide + 5-Phospho-alpha-D-ribose 1-diphosphate (R04378, EC 2.4.2.7). Catalysed by adenine phosphoribosyltransferase: apt (GF111_07545).
AMP => Adenine. AMP + H2O <=> Adenine + D-Ribose 5-phosphate (R00182, EC 3.2.2.4). Catalysed by AMP nucleosidase: GF111_21935; pyrimidine/purine-5'-nucleotide nucleosidase: ppnN (GF111_17910).
Hypoxanthine => IMP. IMP + Diphosphate <=> Hypoxanthine + 5-Phospho-alpha-D-ribose 1-diphosphate (R01132, EC 2.4.2.8). Catalysed by hypoxanthine phosphoribosyltransferase: hpt (GF111_16800).
Adenine <=> Deoxyadenosine. Deoxyadenosine + Orthophosphate <=> Adenine + 2-Deoxy-D-ribose 1-phosphate (R02557, EC 2.4.2.1). Catalysed by purine-nucleoside phosphorylase: xapA; purine-nucleoside phosphorylase: deoD.
dAMP <=> dADP. ATP + dAMP <=> ADP + dADP (R01547, EC 2.7.4.3). Catalysed by adenylate kinase: adk.
dAMP <=> Deoxyadenosine. dAMP + H2O <=> Deoxyadenosine + Orthophosphate (R02088, EC 3.1.3.5, 3.1.3.89). Catalysed by 5'-nucleotidase: GF111_06575; 5'/3'-nucleotidase: surE; 5'-deoxynucleotidase: yfbR (GF111_20615); 5'-nucleotidase / UDP-sugar diphosphatase: ushA.
Deoxyadenosine => Deoxyinosine. Deoxyadenosine + H2O <=> Deoxyinosine + Ammonia (R02556, EC 3.5.4.4). Catalysed by adenosine deaminase: add.
Deoxyinosine <=> Hypoxanthine. Deoxyinosine + Orthophosphate <=> Hypoxanthine + 2-Deoxy-D-ribose 1-phosphate (R02748, EC 2.4.2.1). Catalysed by purine-nucleoside phosphorylase: xapA; purine-nucleoside phosphorylase: deoD.
AMP <=> Adenine. AMP + Diphosphate <=> Adenine + 5-Phospho-alpha-D-ribose 1-diphosphate (R00190, EC 2.4.2.7). Catalysed by adenine phosphoribosyltransferase: apt.
Inosine <=> IMP. ATP + Inosine <=> ADP + IMP (R01131, EC 2.7.1.73). Catalysed by inosine kinase: GF111_07495.
Inosine => Hypoxanthine. Inosine + H2O <=> Hypoxanthine + D-Ribose (R01770, EC 3.2.2.2). Catalysed by inosine/uridine nucleosidase: GF111_15615.
Adenosine <=> Adenine. Adenosine + Orthophosphate <=> Adenine + alpha-D-Ribose 1-phosphate (R01561, EC 2.4.2.1). Catalysed by purine-nucleoside phosphorylase: xapA; purine-nucleoside phosphorylase: deoD; purine-nucleoside/S-methyl-5'-thioadenosine phosphorylase / adenosine deaminase: pgeF; purine/pyrimidine-nucleoside phosphorylase: ppnP.
Xanthine => Xanthosine 5'-phosphate. Xanthosine 5'-phosphate + Diphosphate <=> Xanthine + 5-Phospho-alpha-D-ribose 1-diphosphate (R02142, EC 2.4.2.22, 2.4.2.8). Catalysed by hypoxanthine phosphoribosyltransferase: hpt; xanthine phosphoribosyltransferase: gpt (GF111_08460).
Xanthosine 5'-phosphate => Xanthosine. Xanthosine 5'-phosphate + H2O <=> Xanthosine + Orthophosphate (R02719, EC 3.1.3.5). Catalysed by 5'-nucleotidase: GF111_06575; 5'/3'-nucleotidase: surE; 5'-nucleotidase / UDP-sugar diphosphatase: ushA.
Xanthosine <=> Xanthine. Xanthosine + Orthophosphate <=> Xanthine + alpha-D-Ribose 1-phosphate (R02297, EC 2.4.2.1). Catalysed by purine-nucleoside phosphorylase: xapA; purine-nucleoside phosphorylase: deoD; purine/pyrimidine-nucleoside phosphorylase: ppnP.
Allantoate => (S)-Ureidoglycine. Allantoate + H2O <=> (S)-Ureidoglycine + Ammonia + CO2 (R02423, EC 3.5.3.9). Catalysed by allantoate deiminase: allC (GF111_07390), hpxK (GF111_08595).
(S)-Ureidoglycine => (S)-Ureidoglycolate. (S)-Ureidoglycine + H2O <=> (S)-Ureidoglycolate + Ammonia (R05554, EC 3.5.3.26). Catalysed by (S)-ureidoglycine aminohydrolase: allE (GF111_07400).
(S)-Ureidoglycolate <=> Urea + Glyoxylate. (S)-Ureidoglycolate <=> Glyoxylate + Urea (R00776, EC 4.3.2.3). Catalysed by ureidoglycolate lyase: GF111_07435.
(S)-Ureidoglycolate => Oxalureate. (S)-Ureidoglycolate + NAD+ <=> Oxalureate + NADH + H+ (R02935, EC 1.1.1.350). Catalysed by ureidoglycolate dehydrogenase (NAD+): allD (GF111_07385).
Carbamoyl phosphate => HCO3- + Ammonia. ATP + Ammonia + HCO3- <=> ADP + Carbamoyl phosphate + H2O (R00150, EC 2.7.2.2). Catalysed by carbamate kinase: GF111_07365.
(S)-Ureidoglycolate => Oxalureate. (S)-Ureidoglycolate + NADP+ <=> Oxalureate + NADPH + H+ (R02936, EC 1.1.1.154). Catalysed by ureidoglycolate dehydrogenase (NAD+): allD.
(S)-Ureidoglycine => Glycine + Oxalureate. (S)-Ureidoglycine + Glyoxylate <=> Glycine + Oxalureate (R10908, EC 2.6.1.112). Catalysed by (S)-ureidoglycine---glyoxylate transaminase: GF111_08600.
P1,P4-Bis(5'-adenosyl)tetraphosphate => ADP. P1,P4-Bis(5'-adenosyl)tetraphosphate + H2O <=> 2 ADP (R00125, EC 3.6.1.41). Catalysed by bis(5'-nucleosyl)-tetraphosphatase (symmetrical): apaH (GF111_09465).
ATP => AMP. ATP + H2O <=> AMP + Diphosphate (R00087, EC 3.6.1.9). Catalysed by nucleoside triphosphate diphosphatase: mazG (GF111_09100).
ATP => 3',5'-Cyclic AMP. ATP <=> 3',5'-Cyclic AMP + Diphosphate (R00089, EC 4.6.1.1). Catalysed by adenylate cyclase, class 1: GF111_12065.
3',5'-Cyclic AMP => AMP. 3',5'-Cyclic AMP + H2O <=> AMP (R00191, EC 3.1.4.17, 3.1.4.53). Catalysed by 3',5'-cyclic-nucleotide phosphodiesterase: GF111_06440; 3',5'-cyclic-AMP phosphodiesterase: cpdA (GF111_16270), GF111_21005.
ATP => dATP. ATP + Formate <=> dATP + CO2 + H2O (R11634, EC 1.1.98.6). Catalysed by ribonucleoside-triphosphate reductase (formate): nrdD (GF111_10605).
GMP => IMP. IMP + Ammonia + NADP+ <=> GMP + NADPH + H+ (R01134, EC 1.7.1.7). Catalysed by GMP reductase: GF111_09195.
GMP <=> Guanosine. ATP + Guanosine <=> ADP + GMP (R01228, EC 2.7.1.73). Catalysed by inosine kinase: GF111_07495.
Guanine => GMP. GMP + Diphosphate <=> Guanine + 5-Phospho-alpha-D-ribose 1-diphosphate (R01229, EC 2.4.2.22, 2.4.2.8). Catalysed by hypoxanthine phosphoribosyltransferase: hpt; xanthine phosphoribosyltransferase: gpt.
dGTP => dGMP. dGTP + H2O <=> dGMP + Diphosphate (R01855, EC 3.6.1.-). Catalysed by XTP/dITP diphosphohydrolase: GF111_16630.
dGMP <=> Deoxyguanosine. dGMP + H2O <=> Deoxyguanosine + Orthophosphate (R01968, EC 3.1.3.5, 3.1.3.89). Catalysed by 5'-nucleotidase: GF111_06575; 5'/3'-nucleotidase: surE; 5'-deoxynucleotidase: yfbR; 5'-nucleotidase / UDP-sugar diphosphatase: ushA.
dGMP <=> dGDP. ATP + dGMP <=> ADP + dGDP (R02090, EC 2.7.4.8). Catalysed by guanylate kinase: gmk.
N6-Succino-2-amino-2'-deoxyadenylate => dZMP. N6-Succino-2-amino-2'-deoxyadenylate <=> dZMP + Fumarate (R12851, EC 4.3.2.2). Catalysed by adenylosuccinate lyase: purB.
dZMP => dZDP. dZMP + ATP <=> dZDP + ADP (R12852, EC 2.7.4.8). Catalysed by guanylate kinase: gmk.
dZDP => dZTP. dZDP + ATP <=> dZTP + ADP (R12853, EC 2.7.4.6). Catalysed by nucleoside-diphosphate kinase: ndk.
Deoxyguanosine <=> Guanine. Deoxyguanosine + Orthophosphate <=> Guanine + 2-Deoxy-D-ribose 1-phosphate (R01969, EC 2.4.2.1). Catalysed by purine-nucleoside phosphorylase: xapA; purine-nucleoside phosphorylase: deoD.
dGTP => Deoxyguanosine. dGTP + H2O <=> Deoxyguanosine + Triphosphate (R01856, EC 3.1.5.1). Catalysed by dGTPase: dgt (GF111_09125).
GTP => GMP. GTP + H2O <=> GMP + Diphosphate (R00426, EC 3.6.1.9). Catalysed by nucleoside triphosphate diphosphatase: mazG.
GTP => Guanosine 3'-diphosphate 5'-triphosphate. ATP + GTP <=> AMP + Guanosine 3'-diphosphate 5'-triphosphate (R00429, EC 2.7.6.5). Catalysed by GTP pyrophosphokinase: relA (GF111_09105); GTP diphosphokinase / guanosine-3',5'-bis(diphosphate) 3'-diphosphatase: spoT (GF111_13220).
Guanosine 3'-diphosphate 5'-triphosphate <=> Guanosine 3',5'-bis(diphosphate). Guanosine 3'-diphosphate 5'-triphosphate + H2O <=> Guanosine 3',5'-bis(diphosphate) + Orthophosphate (R03409, EC 3.6.1.11, 3.6.1.40). Catalysed by exopolyphosphatase / guanosine-5'-triphosphate,3'-diphosphate pyrophosphatase: ppx (GF111_12200), ppx (GF111_19370).
Guanosine 3',5'-bis(diphosphate) <=> GDP. Guanosine 3',5'-bis(diphosphate) + H2O <=> GDP + Diphosphate (R00336, EC 3.1.7.2). Catalysed by GTP diphosphokinase / guanosine-3',5'-bis(diphosphate) 3'-diphosphatase: spoT.
GTP => 3',5'-Cyclic GMP. GTP <=> 3',5'-Cyclic GMP + Diphosphate (R00434, EC 4.6.1.1). Catalysed by adenylate cyclase, class 1: GF111_12065.
3',5'-Cyclic GMP => GMP. 3',5'-Cyclic GMP + H2O <=> GMP (R01234, EC 3.1.4.17). Catalysed by 3',5'-cyclic-nucleotide phosphodiesterase: GF111_06440.
GTP => dGTP. GTP + Formate <=> dGTP + CO2 + H2O (R11633, EC 1.1.98.6). Catalysed by ribonucleoside-triphosphate reductase (formate): nrdD.
ITP => IDP. ITP + H2O <=> IDP + Orthophosphate (R00719, EC 3.6.1.73). Catalysed by inosine/xanthosine triphosphatase: yjjX (GF111_09675).
IDP <=> ITP. ATP + IDP <=> ADP + ITP (R00722, EC 2.7.4.6). Catalysed by nucleoside-diphosphate kinase: ndk.
ITP => IMP. ITP + H2O <=> IMP + Diphosphate (R00720, EC 3.6.1.66). Catalysed by XTP/dITP diphosphohydrolase: GF111_16630; nucleoside triphosphate diphosphatase: mazG.
ADP-ribose => D-Ribose 5-phosphate. ADP-ribose + H2O <=> AMP + D-Ribose 5-phosphate (R01054, EC 3.6.1.13, 3.6.1.-). Catalysed by ADP-ribose diphosphatase: nudF (GF111_16260); ADP compounds hydrolase: nudE (GF111_14430).
alpha-D-Ribose 1-phosphate <=> D-Ribose 5-phosphate (R01057, EC 5.4.2.2, 5.4.2.7). Catalysed by phosphoglucomutase: pgm (GF111_06500); phosphopentomutase: deoB (GF111_09755), GF111_14165.
XTP => Xanthosine 5'-phosphate. XTP + H2O <=> Xanthosine 5'-phosphate + Diphosphate (R02720, EC 3.6.1.66). Catalysed by XTP/dITP diphosphohydrolase: GF111_16630.
dIDP <=> dITP. ATP + dIDP <=> ADP + dITP (R03530, EC 2.7.4.6). Catalysed by nucleoside-diphosphate kinase: ndk.
dITP => 2'-Deoxyinosine 5'-phosphate. dITP + H2O <=> 2'-Deoxyinosine 5'-phosphate + Diphosphate (R03531, EC 3.6.1.66). Catalysed by XTP/dITP diphosphohydrolase: GF111_16630.
2',3'-Cyclic AMP => 3'-AMP. 2',3'-Cyclic AMP + H2O <=> 3'-AMP (R03537, EC 3.1.4.16). Catalysed by 2',3'-cyclic-nucleotide 2'-phosphodiesterase / 3'-nucleotidase: GF111_06345, GF111_11010.
3'-AMP => Adenosine. 3'-AMP + H2O <=> Adenosine + Orthophosphate (R01562, EC 3.1.3.6). Catalysed by 2',3'-cyclic-nucleotide 2'-phosphodiesterase / 3'-nucleotidase: GF111_06345, GF111_11010; 5'/3'-nucleotidase: surE.
2',3'-Cyclic GMP => Guanosine 3'-phosphate. 2',3'-Cyclic GMP + H2O <=> Guanosine 3'-phosphate (R05135, EC 3.1.4.16). Catalysed by 2',3'-cyclic-nucleotide 2'-phosphodiesterase / 3'-nucleotidase: GF111_06345, GF111_11010.
Guanosine 3'-phosphate => Guanosine. Guanosine 3'-phosphate + H2O <=> Guanosine + Orthophosphate (R02148, EC 3.1.3.6). Catalysed by 2',3'-cyclic-nucleotide 2'-phosphodiesterase / 3'-nucleotidase: GF111_06345, GF111_11010; 5'/3'-nucleotidase: surE.
Sulfate => Adenylyl sulfate. ATP + Sulfate <=> Diphosphate + Adenylyl sulfate (R00529, EC 2.7.7.4). Catalysed by sulfate adenylyltransferase subunit 1: cysN (GF111_08980); sulfate adenylyltransferase subunit 2: cysD (GF111_08985).
Adenylyl sulfate => 3'-Phosphoadenylyl sulfate. ATP + Adenylyl sulfate <=> ADP + 3'-Phosphoadenylyl sulfate (R00509, EC 2.7.1.25). Catalysed by adenylylsulfate kinase: cysC (GF111_08975).

## Modules complete in this genome
De novo purine biosynthesis, PRPP + glutamine => IMP (M00048)
Adenine ribonucleotide biosynthesis, IMP => ADP,ATP (M00049)
Guanine ribonucleotide biosynthesis, IMP => GDP,GTP (M00050)
Deoxyribonucleotide biosynthesis, ADP/GDP/CDP/UDP => dATP/dGTP/dCTP/dUTP (M00053)
PRPP biosynthesis, ribose-5P => PRPP (M00005)
